One subsystem of SRR9220197.asm1 (Gibbons-Lab/2021_microbiome_course_data), a genome-scale metabolic model of an organism or community that the file does not name: 4 reactions and 1 gene.
The model file names no subsystems; reactions are grouped by the subsystem or pathway that their identifiers have in BiGG, VMH, KEGG or MetaCyc, so a group may be only a fragment of its pathway.

1. Fatty acid biosynthesis (n-C14:1)
   Dodecanoyl-ACP (n-C12:0ACP) + 2 H+ + Malonyl-[acyl-carrier protein] + Nicotinamide adenine dinucleotide phosphate - reduced → Acyl carrier protein + CO2 + H2O + Nicotinamide adenine dinucleotide phosphate + Cis-tetradec-7-enoyl-[acyl-carrier protein] (n-C14:1)  (cytosol)
   MetaNetX MNXR99417

2. B-ketoacyl synthetase (octadecanoate), EC 2.3.1.41
   Acetyl-CoA + 23 H+ + 8 Malonyl CoA + 16 Nicotinamide adenine dinucleotide phosphate - reduced → 8 CO2 + 9 Coenzyme A + 7 H2O + 16 Nicotinamide adenine dinucleotide phosphate + Octadecanoate (n-C18:0)  (cytosol)
   Genes: k141_21_252
   MetaNetX MNXR100911

3. B-ketoacyl synthetase (n-C18:1)
   Acetyl-CoA + 22 H+ + 8 Malonyl CoA + 15 Nicotinamide adenine dinucleotide phosphate - reduced → 8 CO2 + 9 Coenzyme A + 7 H2O + 15 Nicotinamide adenine dinucleotide phosphate + Octadecenoate (n-C18:1)  (cytosol)
   Genes: k141_21_252
   MetaNetX MNXR100915

4. B-ketoacyl synthetase (n-C16:1)
   Acetyl-CoA + 19 H+ + 7 Malonyl CoA + 13 Nicotinamide adenine dinucleotide phosphate - reduced → 7 CO2 + 8 Coenzyme A + 6 H2O + Hexadecenoate (n-C16:1) + 13 Nicotinamide adenine dinucleotide phosphate  (cytosol)
   Genes: k141_21_252
   MetaNetX MNXR100923

Subsystem: Fatty acid synthesis